45067.5 (emmamglass/PATHGENN): Pyrimidine metabolism
Organism: Legionella lansingensis
67 reactions and 41 genes.
The model file names no subsystems; reactions are grouped by the subsystem or pathway that their identifiers have in BiGG, VMH, KEGG or MetaCyc, so a group may be only a fragment of its pathway.
The model names genes by KEGG entries, such as mdv:C5Q96_06450. These are probably homologs, not this organism's own genes.

1. 5'-Nucleotidase (Dcmp), EC 3.1.3.-, 3.1.3.5
   dCMP + H2O => Deoxycytidine + Phosphate  (cytosol)
   Genes: llg:44548918_00989 or mdv:C5Q96_06450 or bana:BARAN1_0251 or pcay:FRD00_28655

2. Deoxycytidine aminohydrolase, EC 3.5.4.14, 3.5.4.5
   H2O + H+ + Deoxycytidine <=> NH3 + Deoxyuridine  (cytosol)
   Genes: llg:44548918_01071

3. deoxyuridine:orthophosphate 2-deoxy-D-ribosyltransferase, EC 2.4.2.1, 2.4.2.23, 2.4.2.3
   Phosphate + Deoxyuridine <=> Uracil + deoxyribose-1-phosphate  (cytosol)
   Genes: llg:44548918_01044 or llg:44548918_01099

4. Uridine:Phosphate Alpha-D-Ribosyltransferase, EC 2.4.2.2, 2.4.2.3
   Phosphate + Uridine <=> Uracil + Ribose 1-phosphate  (cytosol)
   Genes: llg:44548918_01044

5. 5-ribosyluracil 5-phosphate synthetase, EC 3.2.-.-, 4.2.1.70
   Uracil + ribose-5-phosphate <=> Pseudouridine 5'-phosphate + H2O  (cytosol)
   Genes: llg:44548918_01862

6. Thymidine:Phosphate Deoxy-Alpha-D-Ribosyltransferase, EC 2.4.2.2, 2.4.2.4
   Phosphate + Thymidine <=> Thymine + deoxyribose-1-phosphate  (cytosol)
   Genes: llg:44548918_01099

7. Cytidine-5'-Monophosphate Phosphohydrolase, EC 3.1.3.5, 3.1.3.91
   CMP + H2O => Cytidine + Phosphate  (cytosol)
   Genes: llg:44548918_00989 or mdv:C5Q96_06450 or bana:BARAN1_0251 or pcay:FRD00_28655

8. dCTP:cytidine 5'-phosphotransferase, EC 2.7.1.48
   dCTP + Cytidine <=> CMP + H+ + dCDP  (cytosol)
   Genes: llg:44548918_00612 or llg:44548918_01891

9. 2'-Deoxycytidine diphosphate:oxidized-thioredoxin 2'-oxidoreductase, EC 1.17.4.1
   CDP + trdrd <=> dCDP + H2O + trdox  (cytosol)
   Genes: llg:44548918_00773 or llg:44548918_00772

10. Dcdp Phosphotransferase, EC 2.7.4.6
   ATP + dCDP <=> dCTP + ADP  (cytosol)
   Genes: llg:44548918_01525

11. Dctp Deaminase, EC 3.5.4.13
   H2O + H+ + dCTP <=> NH3 + dUTP  (cytosol)
   Genes: llg:44548918_02613

12. Dudp Phosphotransferase, EC 2.7.4.6
   ATP + dUDP <=> dUTP + ADP  (cytosol)
   Genes: llg:44548918_01525

13. Dutp Pyrophosphatase, EC 3.6.1.19, 3.6.1.23
   H2O + dUTP => PPi + 2 H+ + dUMP  (cytosol)
   Genes: cst:CLOST_0588 or llg:44548918_00389 or llg:44548918_00394

14. 5'-Nucleotidase (Dump), EC 3.1.3.5
   dUMP + H2O => Deoxyuridine + Phosphate  (cytosol)
   Genes: llg:44548918_00989 or mdv:C5Q96_06450 or bana:BARAN1_0251 or pcay:FRD00_28655

15. ATP:dUMP phosphotransferase, EC 2.7.4.4, 2.7.4.9
   ATP + H+ + dUMP <=> ADP + dUDP  (cytosol)
   Genes: llg:44548918_01354

16. 2'-Deoxyuridine 5'-diphosphate:oxidized-thioredoxin, EC 1.17.4.1
   trdrd + UDP <=> dUDP + trdox + H2O  (cytosol)
   Genes: llg:44548918_00773 or llg:44548918_00772

17. dUTP:uridine 5'-phosphotransferase, EC 2.7.1.48
   Uridine + dUTP <=> H+ + UMP + dUDP  (cytosol)
   Genes: llg:44548918_00612 or llg:44548918_01891

18. Rxnqt-4150, EC 3.1.3.5
   UMP + H2O => Uridine + Phosphate  (cytosol)
   Genes: llg:44548918_00989 or mdv:C5Q96_06450 or bana:BARAN1_0251 or pcay:FRD00_28655

19. ITP:uridine 5'-phosphotransferase, EC 2.7.1.48
   ITP + Uridine <=> H+ + IDP + UMP  (cytosol)
   Genes: llg:44548918_00612 or llg:44548918_01891

20. ITP:cytidine 5'-phosphotransferase, EC 2.7.1.48
   ITP + Cytidine <=> CMP + H+ + IDP  (cytosol)
   Genes: llg:44548918_00612 or llg:44548918_01891

21. Ump Kinase, EC 2.7.4.14, 2.7.4.22, 2.7.4.4
   ATP + H+ + UMP <=> ADP + UDP  (cytosol)
   Genes: llg:44548918_01285 or llg:44548918_01048

22. dGTP:uridine 5'-phosphotransferase, EC 2.7.1.48
   dGTP + Uridine <=> H+ + UMP + dGDP  (cytosol)
   Genes: llg:44548918_00612 or llg:44548918_01891

23. GTP:uridine 5'-phosphotransferase, EC 2.7.1.48
   GTP + Uridine <=> GDP + H+ + UMP  (cytosol)
   Genes: llg:44548918_00612 or llg:44548918_01891

24. UTP:uridine 5'-phosphotransferase, EC 2.7.1.48
   UTP + Uridine <=> UDP + H+ + UMP  (cytosol)
   Genes: llg:44548918_00612 or llg:44548918_01891

25. dCTP:uridine 5'-phosphotransferase, EC 2.7.1.48
   Uridine + dCTP <=> H+ + UMP + dCDP  (cytosol)
   Genes: llg:44548918_00612 or llg:44548918_01891

26. dTTP:uridine 5'-phosphotransferase, EC 2.7.1.48
   Uridine + TTP <=> H+ + UMP + dTDP  (cytosol)
   Genes: llg:44548918_00612 or llg:44548918_01891

27. ATP:uridine 5'-phosphotransferase, EC 2.7.1.48
   ATP + Uridine <=> ADP + H+ + UMP  (cytosol)
   Genes: llg:44548918_00612 or llg:44548918_01891

28. dATP:uridine 5'-phosphotransferase, EC 2.7.1.48
   dATP + Uridine <=> H+ + UMP + dADP  (cytosol)
   Genes: llg:44548918_00612 or llg:44548918_01891

29. dATP:cytidine 5'-phosphotransferase, EC 2.7.1.48
   dATP + Cytidine <=> CMP + H+ + dADP  (cytosol)
   Genes: llg:44548918_00612 or llg:44548918_01891

30. Dtdp Phosphotransferase, EC 2.7.4.6
   dTDP + ATP <=> TTP + ADP  (cytosol)
   Genes: llg:44548918_01525

31. dTTP:cytidine 5'-phosphotransferase, EC 2.7.1.48
   TTP + Cytidine <=> CMP + H+ + dTDP  (cytosol)
   Genes: llg:44548918_00612 or llg:44548918_01891

32. Thymidylate Kinase, EC 2.7.4.12, 2.7.4.13, 2.7.4.9
   ATP + H+ + dTMP <=> ADP + dTDP  (cytosol)
   Genes: llg:44548918_01354

33. Dtdp Phosphohydrolase, EC 3.6.1.5, 3.6.1.6
   dTDP + H2O => Phosphate + 2 H+ + dTMP  (cytosol)
   Genes: lpo:LPO_1060

34. 5'-nucleotidase (dTMP), EC 3.1.3.35, 3.1.3.5
   dTMP + H2O => Thymidine + Phosphate  (cytosol)
   Genes: llg:44548918_00989 or mdv:C5Q96_06450 or bana:BARAN1_0251 or pcay:FRD00_28655

35. NUCLEOSIDE-TRIPHOSPHATASE-RXN, EC 3.6.1.15, 3.6.1.39, 3.6.1.5
   H2O + TTP => Phosphate + H+ + dTDP  (cytosol)
   Genes: lpo:LPO_1060

36. Cytidylate Kinase, EC 2.7.4.14, 2.7.4.25
   ATP + H+ + dCMP <=> ADP + dCDP  (cytosol)
   Genes: llg:44548918_01048

37. dGTP:cytidine 5'-phosphotransferase, EC 2.7.1.48
   dGTP + Cytidine <=> CMP + H+ + dGDP  (cytosol)
   Genes: llg:44548918_00612 or llg:44548918_01891

38. Cytidine Deaminase, EC 3.5.4.5
   H2O + H+ + Cytidine <=> NH3 + Uridine  (cytosol)
   Genes: llg:44548918_01071

39. dUTP:cytidine 5'-phosphotransferase, EC 2.7.1.48
   dUTP + Cytidine <=> CMP + H+ + dUDP  (cytosol)
   Genes: llg:44548918_00612 or llg:44548918_01891

40. Thioredoxin Reductase (Nadph), EC 1.6.4.5, 1.8.1.9
   NADPH + H+ + trdox <=> NADP + trdrd  (cytosol)
   Genes: tfa:BW733_11380 or llg:44548918_00779 or mcb:Mycch_3965 or tna:CTN_1706 or ipo:Ilyop_2474 or hdl:HALDL1_09755

41. 5,10-Methylenetetrahydrofolate:dUMP C-methyltransferase, EC 2.1.1.45
   5-10-Methylenetetrahydrofolate + dUMP => Dihydrofolate + dTMP  (cytosol)
   Genes: llg:44548918_00083

42. UTP:cytidine 5'-phosphotransferase, EC 2.7.1.48
   UTP + Cytidine <=> UDP + CMP + H+  (cytosol)
   Genes: llg:44548918_00612 or llg:44548918_01891

43. ATP:cytidine 5'-phosphotransferase, EC 2.7.1.-, 2.7.1.213, 2.7.1.48
   ATP + Cytidine <=> ADP + CMP + H+  (cytosol)
   Genes: llg:44548918_00612 or llg:44548918_01891

44. GTP:cytidine 5'-phosphotransferase, EC 2.7.1.-, 2.7.1.48
   GTP + Cytidine <=> GDP + CMP + H+  (cytosol)
   Genes: llg:44548918_00612 or llg:44548918_01891

45. ATP:UDP phosphotransferase, EC 2.7.4.6
   ATP + UDP <=> UTP + ADP  (cytosol)
   Genes: llg:44548918_01525

46. CTP aminohydrolase, EC 3.5.4.13
   H2O + CTP + H+ <=> NH3 + UTP  (cytosol)
   Genes: llg:44548918_02613

47. CTP synthase, EC 6.3.4.2
   H2O + ATP + L-Glutamine + UTP => ADP + Phosphate + L-Glutamate + CTP + 2 H+  (cytosol)
   Genes: llg:44548918_01534

48. ATP:CDP phosphotransferase, EC 2.7.4.6
   ATP + CDP <=> ADP + CTP  (cytosol)
   Genes: llg:44548918_01525

49. Ctp Diphosphohydrolase (Diphosphate-Forming), EC 3.6.1.-, 3.6.1.65, 3.6.1.8
   CTP + H2O => PPi + CMP + 2 H+  (cytosol)
   Genes: dja:HY57_07955

50. CTP diphosphohydrolase, EC 3.6.1.15, 3.6.1.5
   H2O + CTP => Phosphate + H+ + CDP  (cytosol)
   Genes: lpo:LPO_1060

51. Cytidylate Kinase, EC 2.7.4.14, 2.7.4.25
   ATP + CMP + H+ <=> ADP + CDP  (cytosol)
   Genes: llg:44548918_01048

52. Cdp Phosphohydrolase, EC 3.6.1.5, 3.6.1.6
   H2O + CDP => Phosphate + CMP + 2 H+  (cytosol)
   Genes: lpo:LPO_1060

53. Utp:Ammonia Ligase (Adp-Forming), EC 6.3.4.2
   ATP + NH3 + UTP => ADP + Phosphate + CTP + 2 H+  (cytosol)
   Genes: llg:44548918_01534

54. Uridine triphosphate pyrophosphohydrolase, EC 3.6.1.19, 3.6.1.8
   H2O + UTP => PPi + 2 H+ + UMP  (cytosol)
   Genes: dja:HY57_07955

55. NUCLEOSIDE-TRIPHOSPHATASE-RXN, EC 3.6.1.15, 3.6.1.39, 3.6.1.5
   H2O + UTP => Phosphate + UDP + H+  (cytosol)
   Genes: lpo:LPO_1060

56. Atp:2'-Deoxy-5-Hydroxymethylcytidine-5'-Diphosphate Phosphotransferase, EC 2.7.4.6
   2'-Deoxy-5-hydroxymethylcytidine-5'-diphosphate + ATP <=> 2'-Deoxy-5-hydroxymethylcytidine-5'-triphosphate + ADP  (cytosol)
   Genes: llg:44548918_01525

57. CARBPSYN-RXN, EC 6.3.5.5
   H2O + 2 ATP + L-Glutamine + H2CO3 => Carbamoylphosphate + 2 ADP + Phosphate + L-Glutamate + 2 H+  (cytosol)
   Genes: haxi:HAALTHF_04080n or llg:44548918_01992 or llg:44548918_00559

58. ASPCARBTRANS-RXN, EC 2.1.3.2
   L-Aspartate + Carbamoylphosphate => Phosphate + H+ + N-Carbamoyl-L-aspartate  (cytosol)
   Genes: llg:44548918_02149

59. Dihydroorotase, EC 3.5.2.3
   N-Carbamoyl-L-aspartate + H+ <=> H2O + S-Dihydroorotate  (cytosol)
   Genes: llg:44548918_02621

60. (S)-dihydroorotate:quinone oxidoreductase, EC 1.3.5.2
   S-Dihydroorotate + Chinone <=> Orotate + Quinol  (cytosol)
   Genes: llg:44548918_02047

61. OPRT, EC 2.4.2.10
   PPi + H+ + Orotidylic acid <=> PRPP + Orotate  (cytosol)
   Genes: llg:44548918_00946

62. (S)-Dihydroorotate:Nad+ Oxidoreductase, EC 1.3.1.14, 1.3.3.2
   NAD + S-Dihydroorotate <=> NADH + H+ + Orotate  (cytosol)
   Genes: dpm:FNV33_07795

63. 3-Hydroxypropionate:Nadp+ Oxidoreductase, EC 1.1.1.-, 1.1.1.298
   Hydracrylic acid + NADP <=> 3-Oxopropanoate + NADPH + H+  (cytosol)
   Genes: llg:44548918_01431

64. Cytidine-5'-Monophosphate Phosphoribohydrolase, EC 3.2.2.10
   H2O + CMP <=> Cytosine + alpha-D-Ribose 5-phosphate  (cytosol)
   Genes: mej:Q7A_599

65. ODCase, EC 4.1.1.23
   Orotidylic acid + H+ => CO2 + UMP  (cytosol)
   Genes: llg:44548918_01053

66. Udpglucose Pyrophosphohydrolase, EC 3.6.1.45, 3.6.1.8, 3.6.1.9
   H2O + UDP-glucose => 2 H+ + Glucose-1-phosphate + UMP  (cytosol)
   Genes: dja:HY57_07955

67. Udp Phosphohydrolase, EC 3.6.1.5, 3.6.1.6
   UDP + H2O => UMP + Phosphate + 2 H+  (cytosol)
   Genes: lpo:LPO_1060